One subsystem of AGORA2 Salmonella enterica subsp enterica serovar Enteritidis str 607307 6, a genome-scale metabolic model of Salmonella enterica subsp enterica serovar Enteritidis str 607307 6, version 2.01: 11 reactions and 20 genes.

reaction | equation | compartment | EC | gene rule | PMID
3-deoxy-D-arabino-heptulosonate 7-phosphate synthetase | D-Erythrose 4-phosphate + H2O + Phosphoenolpyruvate => 2-Dehydro-3-deoxy-D-arabino-heptonate 7-phosphate + phosphate | cytosol | 4.1.2.15 | (SEEE3076_RS36445 or SEEE3076_RS43455) and unknown genes | -
3-dehydroquinate synthase | 2-Dehydro-3-deoxy-D-arabino-heptonate 7-phosphate => 3-Dehydroquinate + phosphate | cytosol | 4.2.3.4 | SEEE3076_RS33315 | -
3-dehydroquinate dehydratase, irreversible | 3-Dehydroquinate => 3-Dehydroshikimate + H2O | cytosol | 4.2.1.10 | SEEE3076_RS36395 | -
shikimate dehydrogenase | 3-Dehydroshikimate + H+ + NADPH <=> NADP+ + Shikimate | cytosol | 1.1.1.25 | SEEE3076_RS24525 or SEEE3076_RS36390 or SEEE3076_RS37855 | -
shikimate kinase | ATP + Shikimate => ADP + H+ + Shikimate 5-phosphate | cytosol | 2.7.1.71 | 891413.3.1598_3.peg or 891413.3.1933_1.peg | -
3-phosphoshikimate 1-carboxyvinyltransferase | Phosphoenolpyruvate + Shikimate 5-phosphate <=> 5-O-(1-Carboxyvinyl)-3-phosphoshikimate + phosphate | cytosol | 2.5.1.19 | 891413.3.3867_6.peg | -
chorismate synthase | 5-O-(1-Carboxyvinyl)-3-phosphoshikimate => chorismate + phosphate | cytosol | 4.2.3.5 | 891413.3.1074.peg | -
chorismate mutase | chorismate => Prephenate | cytosol | 5.4.99.5 | 891413.3.4154_10_23.peg or 891413.3.4156_10_13.peg | -
L-arogenate:2-oxoglutarate aminotransferase | L-Arogenate + Oxaloacetate <=> L-aspartate + Prephenate | cytosol | 2.6.1.57 | 891413.3.1744_21.peg or 891413.3.2350_21.peg or 891413.3.2394_21.peg or 891413.3.3198_16.peg or 891413.3.3847_21.peg or 891413.3.4046_21.peg or 891413.3.759_20.peg | -
prephenate dehydratase | H+ + Prephenate => CO2 + H2O + keto-phenylpyruvate | cytosol | 4.2.1.51 | 891413.3.4156_10_13.peg | -
Phenylalanine Transaminase | 2-Oxoglutarate + L-phenylalanine <=> L-glutamate + keto-phenylpyruvate | cytosol | 2.6.1.1, 2.6.1.42, 2.6.1.5, 2.6.1.57, 2.6.1.58, 2.6.1.9 | 891413.3.1744_21.peg or 891413.3.2350_21.peg or 891413.3.2394_21.peg or 891413.3.3198_16.peg or 891413.3.3847_21.peg or 891413.3.4046_21.peg or 891413.3.759_20.peg | -

Subsystem: Phenylalanine metabolism